One subsystem of Path2Models BMID000000141878, a genome-scale metabolic model of Vibrio cholerae serotype O1 (strain ATCC 39541 / Ogawa 395 / O395): 9 reactions and 13 genes.
The model assigns no subsystems; reactions are grouped by the KEGG pathway of their KEGG reaction, so a group may be only a fragment of its pathway. Arrows are two-way because the pipeline did not curate directions.

- H2O + (2E)-Octadecenoyl-[acp] <=> 3-Hydroxyoctadecanoyl-[acp] in the intracellular. R07764 (EC 4.2.1.134), encoded by VC0395_A1840.
- H(+) + 3-Oxostearoyl-[acp] + NADPH <=> 3-Hydroxyoctadecanoyl-[acp] + NADP(+) in the intracellular. R07763 (EC 1.1.1.100), encoded by VC0395_A1607.
- H(+) + 3-oxooctadecanoyl-CoA(4-) + NADPH <=> 3-hydroxyoctadecanoyl-CoA(4-) + NADP(+) in the intracellular. R07759 (EC 1.1.1.-, 1.1.1.211, 1.1.1.330), encoded by VC0395_A1607.
- CO(2) + 3-Oxostearoyl-[acp] + holo-[acyl-carrier protein] <=> carboxyacetyl-[acyl-carrier protein] + palmitoyl-[acyl-carrier protein] in the intracellular. R07762 (EC 2.3.1.179, 2.3.1.199, 2.3.1.41), encoded by VC0395_A1605 or VC0395_A1693.
- H2O + (2E,6Z,9Z,12Z,15Z,18Z)-Tetracosahexa-2,6,9,12,15,18-enoyl-CoA <=> (6Z,9Z,12Z,15Z,18Z)-3-Hydroxytetracosapenta-6,9,12,15,18-enoyl-CoA in the intracellular. R07951 (EC 4.2.1.-), encoded by VC0395_A0565 or VC0395_A2534.
- H2O + palmitoyl-CoA <=> H(+) + palmitate + CoA in the intracellular. Palmitoyl-CoA hydrolase (EC 3.1.2.2, 3.1.2.22), encoded by VC0395_A1305 or VC0395_A0581 or VC0395_0724 or VC0395_A1570 or VC0395_A2060 or MetaCyc_GI4W_3163_MONOMER or MetaCyc_GI4W_1645_MONOMER.
- H2O + stearoyl-CoA(4-) <=> H(+) + CoA + stearate in the intracellular. Stearoyl-CoA hydrolase (EC 3.1.2.2, 3.1.2.20), encoded by VC0395_A0581 or VC0395_0724.
- H2O + oleoyl-CoA(4-) <=> H(+) + CoA + oleate in the intracellular. Oleoyl-CoA hydrolase (EC 3.1.2.-, 3.1.2.2, 3.1.2.20), encoded by VC0395_A0581 or VC0395_0724.
- H2O + (2E,6Z,9Z,12Z,15Z,18Z,21Z)-Tetracosahepta-2,6,9,12,15,18,21-enoyl- CoA <=> (6Z,9Z,12Z,15Z,18Z,21Z)-3-Hydroxytetracosahexa-6,9,12,15,18,21- enoyl-CoA in the intracellular. R07935 (EC 4.2.1.-, 4.2.1.74), encoded by VC0395_A0565 or VC0395_A2534.

Subsystem: Biosynthesis of unsaturated fatty acids